Fatty acid elongation (even-chain) in Homo sapiens
Subsystem of blankName (QuantitativeBiology/ai-hackathon-humangem), a genome-scale metabolic model of Homo sapiens. It holds 20 reactions and 15 genes.

reaction | equation | compartment | EC | gene rule | PMID
MAR02190 | H+ + malonyl-CoA + palmitoyl-CoA → 3-oxooctadecanoyl-CoA + CO2 + CoA | cytosol | 2.3.1.199 | ELOVL5 or ELOVL1 or ELOVL4 or ELOVL3 or ELOVL7 or ELOVL6 or ELOVL2 | 16564093, 19505953, 17583696, 12032166, 11567032
3-hydroxyoctadecanoyl-CoA:NADP+ oxidoreductase | 3-oxooctadecanoyl-CoA + H+ + NADPH → 3-hydroxyoctadecanoyl-CoA + NADP+ | cytosol | 1.1.1.330 | HSD17B12 | 10479480, 12482854
MAR02193 | 3-hydroxyoctadecanoyl-CoA → (2E)-octadecenoyl-CoA + H2O | cytosol | 4.2.1.134 | HACD3 or HIGD2A or HACD1 or HACD4 or HACD2 | 16564093, 4379659
octadecanoyl-CoA:NADP+ trans-2-oxidoreductase | (2E)-octadecenoyl-CoA + H+ + NADPH → NADP+ + stearoyl-CoA | cytosol | 1.3.1.93 | TECR or TECRL | 12482854, 10479480
MAR02201 | H+ + malonyl-CoA + stearoyl-CoA → 3-oxoeicosanoyl-CoA + CO2 + CoA | cytosol | 2.3.1.199 | ELOVL5 or ELOVL1 or ELOVL4 or ELOVL3 or ELOVL7 or ELOVL6 or ELOVL2 | 10479480
MAR02202 | 3-oxoeicosanoyl-CoA + H+ + NADPH → 3-hydroxyeicosanoyl-CoA + NADP+ | cytosol | 1.1.1.330 | HSD17B12 | 10479480
MAR02203 | 3-hydroxyeicosanoyl-CoA → (2E)-eicosenoyl-CoA + H2O | cytosol | 4.2.1.134 | HACD3 or HIGD2A or HACD1 or HACD4 or HACD2 | 10479480
MAR02204 | (2E)-eicosenoyl-CoA + H+ + NADPH → eicosanoyl-CoA + NADP+ | cytosol | 1.3.1.93 | TECR or TECRL | 10479480
MAR02205 | eicosanoyl-CoA + H+ + malonyl-CoA → 3-oxodocosanoyl-CoA + CO2 + CoA | cytosol | 2.3.1.199 | ELOVL5 or ELOVL1 or ELOVL4 or ELOVL3 or ELOVL7 or ELOVL6 or ELOVL2 | 10479480, 19826053
MAR02208 | 3-oxodocosanoyl-CoA + H+ + NADPH → 3-hydroxydocosanoyl-CoA + NADP+ | cytosol | 1.1.1.330 | HSD17B12 | 10479480
MAR02209 | 3-hydroxydocosanoyl-CoA → (2E)-docosenoyl-CoA + H2O | cytosol | 4.2.1.134 | HACD3 or HIGD2A or HACD1 or HACD4 or HACD2 | 10479480
MAR02210 | (2E)-docosenoyl-CoA + H+ + NADPH → docosanoyl-CoA + NADP+ | cytosol | 1.3.1.93 | TECR or TECRL | 10479480
MAR02211 | docosanoyl-CoA + H+ + malonyl-CoA → 3-oxotetracosanoyl-CoA + CO2 + CoA | cytosol | 2.3.1.199 | ELOVL5 or ELOVL1 or ELOVL4 or ELOVL3 or ELOVL7 or ELOVL6 or ELOVL2 | 10479480
MAR02212 | 3-oxotetracosanoyl-CoA + H+ + NADPH → 3-hydroxytetracosanoyl-CoA + NADP+ | cytosol | 1.1.1.330 | HSD17B12 | 10479480
MAR02213 | 3-hydroxytetracosanoyl-CoA → (2E)-tetracosenoyl-CoA + H2O | cytosol | 4.2.1.134 | HACD3 or HIGD2A or HACD1 or HACD4 or HACD2 | 10479480
MAR02214 | (2E)-tetracosenoyl-CoA + H+ + NADPH → NADP+ + tetracosanoyl-CoA | cytosol | 1.3.1.93 | TECR or TECRL | 10479480
MAR02215 | H+ + malonyl-CoA + tetracosanoyl-CoA → 3-oxohexacosanoyl-CoA + CO2 + CoA | cytosol | 2.3.1.199 | ELOVL5 or ELOVL1 or ELOVL4 or ELOVL3 or ELOVL7 or ELOVL6 or ELOVL2 | 18728184, 16036915
MAR02217 | 3-oxohexacosanoyl-CoA + H+ + NADPH → 3-hydroxyhexacosanoyl-CoA + NADP+ | cytosol | 1.1.1.330 | HSD17B12 | -
MAR02218 | 3-hydroxyhexacosanoyl-CoA → (2E)-hexacosenoyl-CoA + H2O | cytosol | 4.2.1.134 | HACD3 or HIGD2A or HACD1 or HACD4 or HACD2 | -
MAR02219 | (2E)-hexacosenoyl-CoA + H+ + NADPH → hexacosanoyl-CoA + NADP+ | cytosol | 1.3.1.93 | TECR or TECRL | -